EMBL GEMs Acaryochloris marina MBIC11017: Nitrogen metabolism
Organism: Acaryochloris marina MBIC11017
15 reactions and 11 genes.
The model file names no subsystems; reactions are grouped by the subsystem or pathway that their identifiers have in BiGG, VMH, KEGG or MetaCyc, so a group may be only a fragment of its pathway.

1. Agmatine deaminase (AGMDA), EC 3.5.3.12
   Agmatine + H2O => H+ + Ammonium + N-Carbamoylputrescine  (cytosol)
   Genes: WP_012164517.1

2. N-carbamoylputrescine amidohydrolase (CBPAH)
   2 H+ + 2 H2O + N-Carbamoylputrescine => Bicarbonate + Ammonium + Putrescine  (cytosol)
   Genes: WP_012167322.1

3. Cyanate aminohydrolase (CYNTAH), EC 4.2.1.104
   Cyanate + 3 H+ + Bicarbonate => 2 CO2 + Ammonium  (cytosol)
   Genes: WP_012165389.1

4. Allantoinase (ALLTN), EC 3.5.2.5
   Allantoin + H2O => Allantoate + H+  (cytosol)
   Genes: WP_012167052.1

5. L-glutamate ferredoxin oxidoreductase (GLMS_syn), EC 1.4.7.1
   2-Oxoglutarate + L-Glutamine + 2 H+ + 2 Reduced ferredoxin => 2 L-Glutamate + 2 Oxidized ferredoxin  (cytosol)
   Genes: WP_012162201.1

6. GLYCL 2 (GLYCL_2), EC 2.1.2.10
   CO2 + 5,10-Methylenetetrahydrofolate + NADH + Ammonium => Glycine + NAD+ + 5,6,7,8-Tetrahydrofolate  (cytosol)
   Genes: WP_049783693.1

7. Nitrate reductase (Ubiquinol-8) (NO3R1bpp)
   Ubiquinol-8 [cytosol] + Nitrate [periplasm] => Ubiquinone-8 [cytosol] + H2O [periplasm] + Nitrite [periplasm]

8. Nitrite Reductase (Ubiquinole-8, periplasm) (NTRIR3pp)
   3 Ubiquinol-8 [cytosol] + 2 H+ [periplasm] + Nitrite [periplasm] => 3 Ubiquinone-8 [cytosol] + 2 H2O [periplasm] + Ammonium [periplasm]

9. Nitrite Reductase (Menaquinole-8, periplasm) (NTRIR4pp)
   3 Menaquinol 8 [cytosol] + 2 H+ [periplasm] + Nitrite [periplasm] => 3 Menaquinone 8 [cytosol] + 2 H2O [periplasm] + Ammonium [periplasm]

10. Nitric oxide dioxygenase (NODOx), EC 1.14.12.17
   NADH + 2 Nitric oxide + 2 O2 => H+ + NAD+ + 2 Nitrate  (cytosol)
   Genes: WP_012164710.1

11. Ferredoxin-nitrate reductase (NAR_syn), EC 1.7.7.2
   2 H+ + Nitrate + 2 Reduced ferredoxin => H2O + Nitrite + 2 Oxidized ferredoxin  (cytosol)
   Genes: WP_012163416.1

12. Ferredoxin-Nitrite Reductase (NOR_syn), EC 1.7.7.1
   8 H+ + Nitrite + 6 Reduced ferredoxin => 2 H2O + Ammonium + 6 Oxidized ferredoxin  (cytosol)
   Genes: WP_041659830.1

13. Nitrate reductase (Cytochrome c) periplasmic (NO3R3pp)
   4 H+ [cytosol] + Nitrate [cytosol] + 2 Ferrocytochrome C [cytosol] => H2O [cytosol] + Nitrite [cytosol] + 2 H+ [periplasm] + 2 Ferricytochrome c [cytosol]

14. Nitric Oxide reductase (cytochrome b) periplasmic (NORZpp)
   Menaquinol 8 [cytosol] + 2 Nitric oxide [periplasm] => Menaquinone 8 [cytosol] + H2O [periplasm] + Nitrous oxide [periplasm]
   Genes: WP_012166646.1

15. Ureidoglycolate hydrolase (UGLYCH), EC 3.5.3.19
   2 H+ + H2O + (-)-Ureidoglycolate => CO2 + Glyoxylate + 2 Ammonium  (cytosol)
   Genes: WP_012162752.1